Valine, leucine and isoleucine degradation in Helicobacter pylori (strain G27)
Subsystem of Path2Models BMID000000140840, a genome-scale metabolic model of Helicobacter pylori (strain G27). It holds 10 reactions and 14 genes.
The model assigns no subsystems; reactions are grouped by the KEGG pathway of their KEGG reaction, so a group may be only a fragment of its pathway. Arrows are two-way because the pipeline did not curate directions.

1. succinyl-CoA:acetoacetate CoA-transferase (MNXR3946_i), EC 2.8.3.5
   acetoacetate + succinyl-CoA(5-) ⇌ acetoacetyl-CoA(4-) + succinate(2-)  (intracellular)
   Genes: HPG27_647 or HPG27_648

2. Acetyl-CoA:acetyl-CoA C-acetyltransferase (MNXR341_i), EC 2.3.1.16, 2.3.1.9
   CoA + acetoacetyl-CoA(4-) ⇌ 2 acetyl-CoA(4-)  (intracellular)
   Genes: HPG27_646

3. L-Isoleucine:oxygen oxidoreductase (deaminating) (MNXR5949_i), EC 1.4.3.2
   H2O + L-isoleucine zwitterion + dioxygen ⇌ NH4(+) + hydrogen peroxide + (S)-3-methyl-2-oxovalerate  (intracellular)
   Genes: HPG27_1391

4. L-Isoleucine:2-oxoglutarate aminotransferase (MNXR31743_i), EC 2.6.1.42, 2.6.1.67
   2-oxoglutarate + L-isoleucine zwitterion ⇌ (S)-3-methyl-2-oxovalerate + L-glutamate  (intracellular)
   Genes: HPG27_1391 or MetaCyc_GC38_1433_MONOMER

5. L-Valine:2-oxoglutarate aminotransferase (MNXR32586_i), EC 2.6.1.42, 2.6.1.6
   3-methyl-2-oxobutanoate + L-glutamate ⇌ L-valine zwitterion + 2-oxoglutarate  (intracellular)
   Genes: HPG27_1391 or MetaCyc_GC38_1433_MONOMER

6. L-Leucine:2-oxoglutarate aminotransferase (MNXR31792_i), EC 2.6.1.42, 2.6.1.6, 2.6.1.67
   4-methyl-2-oxopentanoate + L-glutamate ⇌ L-leucine zwitterion + 2-oxoglutarate  (intracellular)
   Genes: HPG27_1391 or MetaCyc_GC38_1433_MONOMER

7. L-leucine:NAD+ oxidoreductase (deaminating) (MNXR5732_i), EC 1.4.1.9
   H(+) + NADH(2-) + NH4(+) + 4-methyl-2-oxopentanoate ⇌ L-leucine zwitterion + H2O + NAD(+)  (intracellular)
   Genes: HPG27_1391

8. 3-Hydroxy-2-methylpropanoate:NAD+ oxidoreductase (MNXR2960_i), EC 1.1.1.31, 1.1.1.35
   3-hydroxy-2-isobutyrate + NAD(+) ⇌ H(+) + NADH(2-) + (S)-methylmalonate semialdehyde  (intracellular)
   Genes: HPG27_603

9. L-Valine:NAD+ oxidoreductase(deaminating) (MNXR14818_i), EC 1.4.1.23, 1.4.1.9
   H(+) + NADH(2-) + NH4(+) + 3-methyl-2-oxobutanoate ⇌ L-valine zwitterion + H2O + NAD(+)  (intracellular)
   Genes: HPG27_1391

10. enzyme N6-(dihydrolipoyl)lysine:NAD+ oxidoreductase (MNXR60456_i), EC 1.8.1.4
   H(+) + NADH(2-) + Enzyme N6-(lipoyl)lysine ⇌ dihydrolipoylprotein + NAD(+)  (intracellular)
   Genes: HPG27_548 or HPG27_549 or HPG27_550 or HPG27_551 or HPG27_1050 or HPG27_1051 or HPG27_1052 or HPG27_1053